AGORA 1.03 Rothia aeria F0474: Pentose and glucuronate interconversions
Organism: Rothia aeria F0474
4 reactions and 4 genes.

- L-arabinitol + NADP+ <=> L-arabinose + H+ + NADPH in the cytosol. L-arabinitol:NADP oxidoreductase, encoded by g.24422.CDS.1397.
- L-arabinose <=> L-Ribulose in the cytosol. L-arabinose isomerase (EC 5.3.1.4, 5.3.1.5), encoded by g.24422.CDS.283.
- L-Ribulose 5-phosphate <=> L-Xylulose 5-phosphate in the cytosol. L-ribulose-5-phosphate 3-epimerase, encoded by 1125724.3.peg.541.
- aldehydo-D-xylose <=> D-xylulose in the cytosol. xylose isomerase (EC 5.3.1.5), encoded by g.24422.CDS.805.

Genes: g.24422.CDS.1397, g.24422.CDS.283, 1125724.3.peg.541, g.24422.CDS.805